Pentose phosphate pathway in Enterococcus faecium Aus0004
Subsystem of AGORA2 Enterococcus faecium Aus0004, a genome-scale metabolic model of Enterococcus faecium Aus0004, version 2.01. It holds 27 reactions and 45 genes.

reaction | equation | compartment | EC | gene rule | PMID
5DGLCNR: 5-dehydro-D-gluconate reductase | 5-Dehydro-D-gluconate + H+ + NADPH <-> D-gluconate + NADP+ | cytosol | 1.1.1.69 | WP_002294167.1 | -
GNK: gluconokinase | ATP + D-gluconate -> 6-Phospho-D-gluconate + ADP + H+ | cytosol | 2.7.1.12 | (E6A31_RS13290 or EFAU004_RS14130) or (E6A31_RS13290 or EFAU004_RS14130) | -
GND: Phosphogluconate Dehydrogenase | 6-Phospho-D-gluconate + NADP+ -> CO2 + NADPH + D-ribulose 5-phosphate(2-) | cytosol | 1.1.1.351, 1.1.1.44 | 1155766.14.1332_18.peg or 1155766.14.1553_18.peg | -
RPE: Ribulose 5-Phosphate 3-Epimerase | D-ribulose 5-phosphate(2-) <-> D-xylulose 5-phosphate(2-) | cytosol | 5.1.3.1 | (EFAU004_RS13140 or WP_002287380.1) or (EFAU004_RS07005 or rfbC) | -
TDPGAT: D-xylulose-5-phosphate:thiamin diphosphate glycolaldehydetransferase | H+ + Thiamine diphosphate + D-xylulose 5-phosphate(2-) <-> alpha,beta-Dihydroxyethyl-ThDP + Glyceraldehyde 3-phosphate | cytosol | - | E6A31_RS06855 | -
DRPAr: 2-Deoxy-D-ribose-5-phosphate acetaldehyde-lyase | 2-deoxy-D-ribose 5-phosphate(2-) <-> Acetaldehyde + Glyceraldehyde 3-phosphate | cytosol | 4.1.2.4 | EFAU004_RS00380 | -
EDA_R: 2-dehydro-3-deoxy-D-gluconate-6-phosphate | 2-Dehydro-3-deoxy-D-gluconate 6-phosphate <-> Glyceraldehyde 3-phosphate + Pyruvate | cytosol | 4.1.2.14 | 1155766.14.260_1.peg | -
TALA: Transaldolase | Glyceraldehyde 3-phosphate + Sedoheptulose 7-phosphate <-> D-Erythrose 4-phosphate + D-Fructose 6-phosphate | cytosol | 2.2.1.2 | 1155766.14.1566_41.peg | -
FBA3: Sedoheptulose 1,7-bisphosphate D-glyceraldehyde-3-phosphate-lyase | Sedoheptulose 1,7-bisphosphate <-> Dihydroxyacetone phosphate + D-Erythrose 4-phosphate | cytosol | 4.1.2.13 | EFAU004_RS01775 or EFAU004_RS03440 | -
TKT2: Transketolase | D-Erythrose 4-phosphate + D-xylulose 5-phosphate(2-) <-> D-Fructose 6-phosphate + Glyceraldehyde 3-phosphate | cytosol | 2.2.1.1 | 1155766.14.1040_42.peg | -
TKT1: Transketolase | alpha-D-Ribose 5-phosphate + D-xylulose 5-phosphate(2-) <-> Glyceraldehyde 3-phosphate + Sedoheptulose 7-phosphate | cytosol | 2.2.1.1 | 1155766.14.1040_42.peg | -
PFK_3: ATPSedoheptulose 7-phosphate 1-phosphotransferase | ATP + Sedoheptulose 7-phosphate -> ADP + H+ + Sedoheptulose 1,7-bisphosphate | cytosol | 2.7.1.11 | (EFAU004_RS06505 or pfkA) or (EFAU004_RS03010 or E6A31_RS02690 or EFAU004_RS01285 or EFAU004_RS02245) | -
RPI: Ribose-5-Phosphate Isomerase | alpha-D-Ribose 5-phosphate <-> D-ribulose 5-phosphate(2-) | cytosol | 5.3.1.6 | 1155766.14.91_39.peg | -
DRBK: Deoxyribokinase | ATP + 2-deoxy-D-ribose -> 2-deoxy-D-ribose 5-phosphate(2-) + ADP + H+ | cytosol | 2.7.1.15 | EFAU004_RS02185 or rbsK | -
r0570: 2-Deoxy-D-Ribose 1-Phosphate 1, 5-Phosphomutase Ec:5.4.2.7 | 2-Deoxy-D-ribose 1-phosphate <-> 2-deoxy-D-ribose 5-phosphate(2-) | cytosol | 5.4.2.7 | deoB or EFAU004_RS00410 | -
G6PBDH: beta-D-Glucose-6-phosphateNADP+ 1-oxoreductase | beta-D-glucose 6-phosphate + NADP+ <-> 6-phospho-D-glucono-1,5-lactone + H+ + NADPH | cytosol | 1.1.1.49 | 1155766.14.804_46.peg | -
PGL: 6-Phosphogluconolactonase | 6-phospho-D-glucono-1,5-lactone + H2O -> 6-Phospho-D-gluconate + H+ | cytosol | 3.1.1.31 | 1155766.14.2422_32.peg | -
G6PDH2: glucose 6-phosphate dehydrogenase | D-Glucose 6-phosphate + NADP+ -> 6-phospho-D-glucono-1,5-lactone + H+ + NADPH | cytosol | - | 1155766.14.804_46.peg | -
GNOX: beta-D-Glucose:NAD+ 1-oxoreductase | beta D-glucose + NAD+ <-> Gluconolactone + H+ + NADH | cytosol | 1.1.1.47 | 1155766.14.1524_16.peg or 1155766.14.1768_16.peg | -
GNOXy: beta-D-Glucose:NADP+ 1-oxoreductase | beta D-glucose + NADP+ <-> Gluconolactone + H+ + NADPH | cytosol | 1.1.1.47 | 1155766.14.1524_16.peg or 1155766.14.1768_16.peg | -
HMR_9800: ATP:Sedoheptulose 1-Phosphotransferase | Sedoheptulose + ATP <-> Sedoheptulose 1-phosphate + ADP + H+ | cytosol | 2.7.1.3 | EFAU004_RS00360 | -
PPM: Phosphopentomutase | alpha-D-Ribose 1-phosphate <-> alpha-D-Ribose 5-phosphate | cytosol | 5.4.2.-, 5.4.2.2, 5.4.2.7 | (EFAU004_RS00410 or deoB) or (EFAU004_RS03060 or pgmB or EFAU004_RS02015 or EFAU004_RS00175 or pgmB or EFAU004_RS11035 or EFAU004_RS14145) | -
PRPPS: Phosphoribosylpyrophosphate Synthetase | ATP + alpha-D-Ribose 5-phosphate <-> AMP + H+ + 5-Phospho-alpha-D-ribose 1-diphosphate | cytosol | 2.7.6.1 | EFAU004_RS02665 or E6A31_RS12625 or EFAU004_RS13220 or E6A31_RS02350 | -
RBK: Ribokinase | ATP + D-ribose -> ADP + H+ + alpha-D-Ribose 5-phosphate | cytosol | 2.7.1.15 | rbsK or EFAU004_RS02185 | -
RBK_D: D-Ribulokinase | ATP + D-ribulose -> ADP + H+ + D-ribulose 5-phosphate(2-) | cytosol | 2.7.1.47 | EFAU004_RS11760 | -
RBK_L1: L-ribulokinase (L-ribulose) | ATP + L-Ribulose -> ADP + H+ + L-Ribulose 5-phosphate | cytosol | 2.7.1.16 | EFAU004_RS11760 | -
XYLK: Xylulokinase | ATP + D-xylulose -> ADP + H+ + D-xylulose 5-phosphate(2-) | cytosol | 2.7.1.17 | EFAU004_RS13480 or WP_002301008.1 | -

Genes: WP_002294167.1, EFAU004_RS02185, rbsK, EFAU004_RS00380, 1155766.14.260_1.peg, EFAU004_RS01775, EFAU004_RS03440, 1155766.14.804_46.peg, 1155766.14.1332_18.peg, 1155766.14.1553_18.peg, E6A31_RS13290, EFAU004_RS14130, 1155766.14.1524_16.peg, 1155766.14.1768_16.peg, EFAU004_RS00360, EFAU004_RS06505, pfkA, EFAU004_RS03010, E6A31_RS02690, EFAU004_RS01285, EFAU004_RS02245, 1155766.14.2422_32.peg, EFAU004_RS00410, deoB, EFAU004_RS03060, pgmB, EFAU004_RS02015, EFAU004_RS00175, EFAU004_RS11035, EFAU004_RS14145, EFAU004_RS02665, E6A31_RS12625, EFAU004_RS13220, E6A31_RS02350, EFAU004_RS11760, EFAU004_RS13140, WP_002287380.1, EFAU004_RS07005, rfbC, 1155766.14.91_39.peg, 1155766.14.1566_41.peg, E6A31_RS06855, 1155766.14.1040_42.peg, EFAU004_RS13480, WP_002301008.1